One subsystem of L_lactis_310 (DriesClose/Validation-PaRMMoSaHN), a genome-scale metabolic model of an organism or community that the file does not name: 5 reactions and 7 genes.

reaction | equation | compartment | EC | gene rule | PMID
hydrogen-carbonate:L-glutamine amido-ligase (ADP-forming, carbamate-phosphorylating) | H2O + 2 ATP + L-Glutamine + H2CO3 → Phosphate + 2 H+ + 2 ADP + L-Glutamate + Carbamoylphosphate | cytosol | 6.3.5.5, 2.7.2.9 | MAHDIM_07725 and MAHDIM_09030 | -
Carbamoyl-phosphate:L-ornithine carbamoyltransferase | Carbamoylphosphate + Ornithine → Phosphate + H+ + Citrulline | cytosol | 2.1.3.3 | MAHDIM_04755 or MAHDIM_09605 or MAHDIM_11700 | -
L-Citrulline:L-aspartate ligase (AMP-forming) | ATP + Citrulline + L-Aspartate → PPi + 2 H+ + AMP + L-Argininosuccinate | cytosol | 6.3.4.5 | MAHDIM_00955 | -
2-(Nomega-L-arginino)succinate arginine-lyase (fumarate-forming) | L-Argininosuccinate ⇌ L-Arginine + Fumarate | cytosol | 4.3.2.1 | MAHDIM_00960 | -
rxn07456 | 2 ATP + NH3 + H2CO3 → Phosphate + 2 H+ + 2 ADP + Carbamoylphosphate | cytosol | 6.3.5.5, 2.7.2.9 | MAHDIM_07725 and MAHDIM_09030 | -

Subsystem: L-arginine biosynthesis IV (archaebacteria)